One subsystem of EMBL GEMs Brevibacterium senegalense, a genome-scale metabolic model of Brevibacterium senegalense: 60 reactions and 46 genes.
The model file names no subsystems; reactions are grouped by the subsystem or pathway that their identifiers have in BiGG, VMH, KEGG or MetaCyc, so a group may be only a fragment of its pathway.

- H+ [extracellular space] + 2-Phosphoglycolate [extracellular space] ⇌ 2-Phosphoglycolate [cytosol] + H+ [cytosol]. 2 Phosphoglycolate transport inout via proton symport, no gene assigned.
- 3'-AMP [extracellular space] + H+ [extracellular space] ⇌ H+ [cytosol] + 3'-AMP [cytosol]. 3  AMP transport inout via proton symport, no gene assigned.
- 3'-cmp [extracellular space] + H+ [extracellular space] ⇌ H+ [cytosol] + 3'-cmp [cytosol]. 3  CMP transport in via proton symport, no gene assigned.
- 3'-GMP [extracellular space] + H+ [extracellular space] ⇌ H+ [cytosol] + 3'-GMP [cytosol]. Guanosine 3  phsophate transport inout via proton symport, no gene assigned.
- 3'-UMP [extracellular space] + H+ [extracellular space] ⇌ H+ [cytosol] + 3'-UMP [cytosol]. 3  UMP transport in via proton symport, no gene assigned.
- Acetyl-cystine-bimane [cytosol] ⇌ Acetyl-cystine-bimane [extracellular space]. ACYSBMNt, no gene assigned.
- L-Arabinose [extracellular space] + H+ [extracellular space] ⇌ L-Arabinose [cytosol] + H+ [cytosol]. L-arabinose transport via proton symport, encoded by WP_019159977.1.
- L-Asparagine [extracellular space] + H+ [extracellular space] ⇌ L-Asparagine [cytosol] + H+ [cytosol]. L asparagine reversible transport via proton symport, no gene assigned.
- L-Aspartate [extracellular space] + H+ [extracellular space] ⇌ L-Aspartate [cytosol] + H+ [cytosol]. L aspartate reversible transport via proton symport, encoded by WP_083882815.1.
- Beta-Alanine [extracellular space] + H+ [extracellular space] → Beta-Alanine [cytosol] + H+ [cytosol]. Beta Alanine transport in via proton symport, encoded by WP_019158155.1.
- Bimane [cytosol] ⇌ Bimane [extracellular space]. BMNt, no gene assigned.
- R R 2 3 Butanediol [cytosol] ⇌ R R 2 3 Butanediol [extracellular space]. R R  butanediol transport, no gene assigned.
- ATP [cytosol] + Cadmium [cytosol] + H2O [cytosol] → ADP [cytosol] + H+ [cytosol] + Phosphate [cytosol] + Cadmium [extracellular space]. Cadmium transport out via ABC system (EC 3.6.3.46), encoded by WP_019157859.1 or WP_019158665.1 or WP_083882901.1.
- Cadmium [cytosol] + H+ [extracellular space] + Potassium [extracellular space] → H+ [cytosol] + Potassium [cytosol] + Cadmium [extracellular space]. Cadminum transport out via antiport, encoded by WP_026077661.1.
- ATP [cytosol] + H2O [cytosol] + Choline [extracellular space] → ADP [cytosol] + Choline [cytosol] + H+ [cytosol] + Phosphate [cytosol]. Choline transport via ABC system, encoded by WP_019157750.1 and WP_019157751.1 and WP_019157752.1 and WP_019157753.1.
- Calcium [extracellular space] + Citrate [extracellular space] + H+ [extracellular space] → Calcium [cytosol] + Citrate [cytosol] + H+ [cytosol]. Citrate transport in via Ca complex, encoded by WP_026077402.1.
- H+ [cytosol] + 2 Chloride [extracellular space] ⇌ 2 Chloride [cytosol] + H+ [extracellular space]. Chloride transport via proton antiport (2:1) (periplasm), no gene assigned.
- ATP [cytosol] + H2O [cytosol] + Co2+ [extracellular space] → ADP [cytosol] + Co2+ [cytosol] + H+ [cytosol] + Phosphate [cytosol]. Cobalt transport via ABC system, no gene assigned.
- Cytosine [extracellular space] + H+ [extracellular space] → Cytosine [cytosol] + H+ [cytosol]. Cytosine transport in via proton symport, encoded by WP_019159027.1 or WP_019159596.1.
- H+ [extracellular space] + Diacetyl [cytosol] → H+ [cytosol] + Diacetyl [extracellular space]. Diacetyl transport out via proton antiport, no gene assigned.
- D-Alanine [extracellular space] + H+ [extracellular space] ⇌ D-Alanine [cytosol] + H+ [cytosol]. D-alanine transport via proton symport, encoded by WP_019157731.1 or WP_019158551.1 or WP_019159882.1.
- H+ [extracellular space] + D-Serine [extracellular space] ⇌ H+ [cytosol] + D-Serine [cytosol]. D-serine transport via proton symport, encoded by WP_019157731.1.
- ATP [cytosol] + H2O [cytosol] + Fe2+ [extracellular space] → ADP [cytosol] + Fe2+ [cytosol] + H+ [cytosol] + Phosphate [cytosol]. Iron (II) transport via ABC system, encoded by WP_019157727.1.
- D-Galactose [extracellular space] + H+ [extracellular space] → D-Galactose [cytosol] + H+ [cytosol]. D galactose transport in via proton symport, encoded by WP_019159977.1.
- H+ [extracellular space] + D Gluconate [extracellular space] → H+ [cytosol] + D Gluconate [cytosol]. D gluconate transport via proton symport, encoded by WP_019160053.1.
- D-Gluconate [extracellular space] + H+ [extracellular space] ⇌ D-Gluconate [cytosol] + H+ [cytosol]. D-gluconate transport via proton symport, reversible, encoded by WP_019160053.1.
- ATP [cytosol] + H2O [cytosol] + L-Glutamine [extracellular space] → ADP [cytosol] + L-Glutamine [cytosol] + H+ [cytosol] + Phosphate [cytosol]. L-glutamine transport via ABC system (EC 3.6.3.21), encoded by WP_019157596.1 and WP_019157597.1 and WP_019158229.1 and WP_040364513.1.
- ATP [cytosol] + H2O [cytosol] + L-Glutamate [extracellular space] → ADP [cytosol] + L-Glutamate [cytosol] + H+ [cytosol] + Phosphate [cytosol]. L-glutamate transport via ABC system (EC 3.6.3.21), encoded by WP_019158229.1 and WP_019158230.1.
- L-Glutamate [extracellular space] + H+ [extracellular space] ⇌ L-Glutamate [cytosol] + H+ [cytosol]. L glutamate transport via proton symport  reversible, encoded by WP_083882815.1.
- L-Glutamate [extracellular space] + Sodium [extracellular space] → L-Glutamate [cytosol] + Sodium [cytosol]. Na+/glutamate symport, encoded by WP_083882815.1.
- ATP [cytosol] + H2O [cytosol] + Glycine betaine [extracellular space] → ADP [cytosol] + Glycine betaine [cytosol] + H+ [cytosol] + Phosphate [cytosol]. Glycine betaine transport via ABC system, encoded by WP_019157750.1 and WP_019157751.1 and WP_019157752.1 and WP_019157753.1.
- Glycine betaine [extracellular space] + H+ [extracellular space] ⇌ Glycine betaine [cytosol] + H+ [cytosol]. Glycine betaine transport via proton symport, reversible, encoded by WP_019158927.1.
- H+ [periplasm] + Hexadecanoate (n-C16:0) [periplasm] → H+ [cytosol] + Hexadecanoate (n-C16:0) [cytosol]. Hexadecanoate transport via proton symport, encoded by WP_083882728.1.
- ATP [cytosol] + H2O [cytosol] + Hexanesulfonate [extracellular space] → ADP [cytosol] + H+ [cytosol] + Phosphate [cytosol] + Hexanesulfonate [cytosol]. Hexanesulfonate transport via ABC system, no gene assigned.
- Hg2+ [extracellular space] ⇌ Hg2+ [cytosol]. Mercury transport, encoded by WP_019158666.1.
- ATP [cytosol] + H2O [cytosol] + Lactose [extracellular space] → ADP [cytosol] + H+ [cytosol] + Lactose [cytosol] + Phosphate [cytosol]. Lactose transport via ABC system (import), no gene assigned.
- L-Lysine [cytosol] + H+ [extracellular space] → H+ [cytosol] + L-Lysine [extracellular space]. L lysine transport out via proton antiport reversible, encoded by WP_019159243.1.
- H+ [extracellular space] + D-Malate [extracellular space] → H+ [cytosol] + D-Malate [cytosol]. D malate transport in via proton symport, no gene assigned.
- L-Malate [extracellular space] + Sodium [extracellular space] → L-Malate [cytosol] + Sodium [cytosol]. Namalate symporter, encoded by WP_019159007.1.
- L-Malate [extracellular space] + Sodium [extracellular space] → L-Malate [periplasm] + Sodium [periplasm]. Na+/malate symporter, no gene assigned.
- ATP [cytosol] + H2O [cytosol] + L-Methionine [extracellular space] → ADP [cytosol] + H+ [cytosol] + L-Methionine [cytosol] + Phosphate [cytosol]. L-methionine transport via ABC system, encoded by (WP_019158218.1 and WP_019158219.1 and WP_019158770.1) or (WP_019158218.1 and WP_019158770.1 and WP_019158771.1).
- ATP [cytosol] + H2O [cytosol] + L Methionine S oxide [extracellular space] → ADP [cytosol] + H+ [cytosol] + Phosphate [cytosol] + L Methionine S oxide [cytosol]. L methionine S oxide transport via ABC system, encoded by WP_019158218.1 and WP_019158770.1 and WP_019158771.1.
- Magnesium [extracellular space] → Magnesium [cytosol]. Magnesium transport in/out via permease (no H+), encoded by WP_019160009.1.
- ATP [cytosol] + H2O [cytosol] + Mn2+ [extracellular space] → ADP [cytosol] + H+ [cytosol] + Mn2+ [cytosol] + Phosphate [cytosol]. Manganese transport via ABC system (EC 3.6.3.35), encoded by WP_019158732.1 and WP_019158733.1 and WP_019158734.1.
- ATP [cytosol] + H2O [cytosol] + Methanesulfonate [extracellular space] → ADP [cytosol] + H+ [cytosol] + Methanesulfonate [cytosol] + Phosphate [cytosol]. Methanesulfonate transport via ABC system, no gene assigned.
- ATP [cytosol] + H2O [cytosol] + Phosphate [extracellular space] → ADP [cytosol] + H+ [cytosol] + 2 Phosphate [cytosol]. Phosphate transport via ABC system (EC 3.6.3.27), encoded by WP_019158192.1.
- ATP [cytosol] + H2O [cytosol] + L-Proline [extracellular space] → ADP [cytosol] + H+ [cytosol] + Phosphate [cytosol] + L-Proline [cytosol]. L-proline transport via ABC system, encoded by WP_019157750.1 and WP_019157751.1 and WP_019157752.1 and WP_019157753.1.
- ATP [cytosol] + H2O [cytosol] + Putrescine [extracellular space] → ADP [cytosol] + H+ [cytosol] + Phosphate [cytosol] + Putrescine [cytosol]. Putrescine transport via ABC system (EC 3.6.3.31), no gene assigned.
- ATP [cytosol] + H2O [cytosol] + D-Ribose [cytosol] → ADP [cytosol] + H+ [cytosol] + Phosphate [cytosol] + D-Ribose [extracellular space]. D ribose transport out via ABC system, no gene assigned.
- H+ [extracellular space] + Shikimate [extracellular space] ⇌ H+ [cytosol] + Shikimate [cytosol]. SKMt2, encoded by WP_019158989.1.
- H+ [extracellular space] + Sulfate [extracellular space] → H+ [cytosol] + Sulfate [cytosol]. Sulfate transport in via proton symport, encoded by WP_019159251.1 or WP_019160178.1.
- ATP [cytosol] + H2O [cytosol] + Spermidine [extracellular space] → ADP [cytosol] + H+ [cytosol] + Phosphate [cytosol] + Spermidine [cytosol]. Spermidine transport via ABC system (EC 3.6.3.31), no gene assigned.
- Succinate [cytosol] + L-tartrate [extracellular space] ⇌ L-tartrate [cytosol] + Succinate [extracellular space]. Tartrate/succinate antiporter, encoded by WP_019160283.1.
- ATP [cytosol] + H2O [cytosol] + Taurine [extracellular space] → ADP [cytosol] + H+ [cytosol] + Phosphate [cytosol] + Taurine [cytosol]. Taurine transport via ABC system (EC 3.6.3.36), no gene assigned.
- H+ [extracellular space] + L-Threonine [extracellular space] ⇌ H+ [cytosol] + L-Threonine [cytosol]. L threonine reversible transport via proton symport, encoded by WP_019158131.1.
- H+ [extracellular space] + D-Xylose [extracellular space] → H+ [cytosol] + D-Xylose [cytosol]. D-xylose transport in via proton symport, encoded by WP_019159977.1.
- ATP [cytosol] + H2O [cytosol] + Cu2+ [extracellular space] → ADP [cytosol] + Cu2+ [cytosol] + H+ [cytosol] + Phosphate [cytosol]. Copper transport via ABC system (EC 3.6.3.4), encoded by WP_019157650.1.
- ATP [cytosol] + Cu2+ [cytosol] + H2O [cytosol] → ADP [cytosol] + H+ [cytosol] + Phosphate [cytosol] + Cu2+ [extracellular space]. Copper export via ATPase (EC 3.6.3.4), encoded by WP_019157650.1 or WP_019157840.1 or WP_019158565.1.
- Zinc [cytosol] + H+ [extracellular space] + Potassium [extracellular space] → H+ [cytosol] + Potassium [cytosol] + Zinc [extracellular space]. Zinc transport out via antiport, encoded by WP_026077661.1.
- ATP [cytosol] + H2O [cytosol] + Zinc [extracellular space] → ADP [cytosol] + H+ [cytosol] + Phosphate [cytosol] + Zinc [cytosol]. Zinc transport via ABC system (EC 3.6.3.5), encoded by WP_019158732.1 and WP_019158733.1 and WP_019158734.1.

Genes: WP_019159977.1, WP_083882815.1, WP_019158155.1, WP_019157859.1, WP_019158665.1, WP_083882901.1, WP_026077661.1, WP_019157750.1, WP_019157751.1, WP_019157752.1, WP_019157753.1, WP_026077402.1, WP_019159027.1, WP_019159596.1, WP_019157650.1, WP_019157840.1, WP_019158565.1, WP_019157731.1, WP_019158551.1, WP_019159882.1, WP_019157727.1, WP_019160053.1, WP_019157596.1, WP_019157597.1, WP_019158229.1, WP_040364513.1, WP_019158230.1, WP_019158927.1, WP_083882728.1, WP_019158666.1, WP_019159243.1, WP_019159007.1, WP_019158218.1, WP_019158219.1, WP_019158770.1, WP_019158771.1, WP_019160009.1, WP_019158732.1, WP_019158733.1, WP_019158734.1, WP_019158192.1, WP_019158989.1, WP_019159251.1, WP_019160178.1, WP_019160283.1, WP_019158131.1

Subsystem: Transport